Model Exported from COBRA Toolbox (jensenlab/BacterAI): Glycerophospholipid metabolism
Organism: an organism or community that the file does not name
7 reactions and 7 genes.
The model file names no subsystems; reactions are grouped by the subsystem or pathway that their identifiers have in BiGG, VMH, KEGG or MetaCyc, so a group may be only a fragment of its pathway.

1. sn-Glycerol-3-phosphate:NAD+ 2-oxidoreductase (R00842), EC 1.1.1.94
   NADH + H+ + Glycerone-phosphate -> NAD + Glycerol-3-phosphate  (cytosol)
   Genes: SMU_323

2. CDPdiacylglycerol:sn-glycerol-3-phosphate 3-phosphatidyltransferase (R01801), EC 2.7.8.5
   Glycerol-3-phosphate + CDP-diacylglycerol -> CMP + Phosphatidylglycerophosphate  (cytosol)
   Genes: SMU_2151

3. Phosphatidylglycerophosphate phosphohydrolase (R02029), EC 3.1.3.27
   H2O + Phosphatidylglycerophosphate -> Phosphate + H+ + Phosphatidylglycerol  (cytosol)
   Genes: SMU_Gap3

4. cardiolipin synthase (R07390), EC 2.7.8.-
   2 Phosphatidylglycerol -> Glycerol + Cardiolipin  (cytosol)
   Genes: SMU_988

5. CTP:phosphatidate cytidyltransferase (R01799), EC 2.7.7.41
   CTP + 1,2-diacyl-sn-glycerol 3-phosphate -> PPi + H+ + CDP-diacylglycerol  (cytosol)
   Genes: SMU_1785 or SMU_1593c

6. sn-Glycero-3-phosphoethanolamine glycerophosphohydrolase (R01470), EC 3.1.4.46
   H2O + Glycerophosphoethanolamine -> H+ + Glycerol-3-phosphate + Ethanolamine  (cytosol)
   Genes: SMU_724

7. sn-Glycero-3-phosphocholine glycerophosphohydrolase (R01030), EC 3.1.4.46
   H2O + Glycerophosphocholine -> H+ + Glycerol-3-phosphate + Choline  (cytosol)
   Genes: SMU_724

Genes: SMU_323, SMU_1785, SMU_1593c, SMU_2151, SMU_Gap3, SMU_988, SMU_724